One subsystem of Lactobacillus salivarius strain BCRC 14759 (Tjmoutinho/Lactobacillus), a genome-scale metabolic model of Ligilactobacillus salivarius: 10 reactions and 9 genes.
The model file names no subsystems; reactions are grouped by the subsystem or pathway that their identifiers have in BiGG, VMH, KEGG or MetaCyc, so a group may be only a fragment of its pathway.

reaction | equation | compartment | EC | gene rule | PMID
sn-Glycero-3-phosphocholine glycerophosphohydrolase | H2O + Glycerophosphocholine -> H+ + Glycerol-3-phosphate + Choline | cytosol | 3.1.4.2, 3.1.4.46 | 1624__SBML_DOTqSBML_DOT__peg_._553 or 1624__SBML_DOTqSBML_DOT__peg_._649 | -
sn-Glycerol-3-phosphate:NADP+ 2-oxidoreductase | NADP + Glycerol-3-phosphate <-> NADPH + H+ + Glycerone-phosphate | cytosol | 1.1.1.94 | 1624__SBML_DOTqSBML_DOT__peg_._1005 or 1624__SBML_DOTqSBML_DOT__peg_._1005 | -
sn-Glycerol-3-phosphate:NAD+ 2-oxidoreductase | NAD + Glycerol-3-phosphate <-> NADH + H+ + Glycerone-phosphate | cytosol | 1.1.1.8, 1.1.1.94 | 1624__SBML_DOTqSBML_DOT__peg_._1005 or 1624__SBML_DOTqSBML_DOT__peg_._1005 | -
Acyl-CoA:glycerone-phosphate O-acyltransferase | Glycerone-phosphate + Acyl-CoA <-> CoA + Acylglycerone phosphate | cytosol | 2.3.1.42 | 1624__SBML_DOTqSBML_DOT__peg_._656 or 1624__SBML_DOTqSBML_DOT__peg_._664 | -
sn-Glycerol-3-phosphate:(acceptor) 2-oxidoreductase | FAD + H+ + Glycerol-3-phosphate <-> Glycerone-phosphate + FADH2 | cytosol | 1.1.5.3, 1.1.99.5 | 1624__SBML_DOTqSBML_DOT__peg_._804 | -
sn-Glycero-3-phosphoethanolamine glycerophosphohydrolase | H2O + Glycerophosphoethanolamine <-> H+ + Glycerol-3-phosphate + Aminoethanol | cytosol | 3.1.4.2, 3.1.4.46 | 1624__SBML_DOTqSBML_DOT__peg_._553 or 1624__SBML_DOTqSBML_DOT__peg_._649 | -
CTP:sn-glycerol-3-phosphate cytidylyltransferase | CTP + Glycerol-3-phosphate -> PPi + CDPglycerol | cytosol | 2.7.7.39 | - | -
ethanolamine ammonia-lyase (acetaldehyde-forming) | Aminoethanol <-> NH3 + Acetaldehyde | cytosol | 4.3.1.7 | 1624__SBML_DOTqSBML_DOT__peg_._1148 | -
ATP:choline phosphotransferase | ATP + Choline <-> ADP + H+ + Phosphocholine | cytosol | 2.7.1.32 | 1624__SBML_DOTqSBML_DOT__peg_._1313 | -
CTP:ethanolamine-phosphate cytidylyltransferase | CTP + Phosphoethanolamine <-> PPi + CDPethanolamine | cytosol | 2.7.7.14 | 1624__SBML_DOTqSBML_DOT__peg_._1132 | -

Genes: 1624__SBML_DOTqSBML_DOT__peg_._1148, 1624__SBML_DOTqSBML_DOT__peg_._1005, 1624__SBML_DOTqSBML_DOT__peg_._553, 1624__SBML_DOTqSBML_DOT__peg_._649, 1624__SBML_DOTqSBML_DOT__peg_._1132, 1624__SBML_DOTqSBML_DOT__peg_._1313, 1624__SBML_DOTqSBML_DOT__peg_._656, 1624__SBML_DOTqSBML_DOT__peg_._664, 1624__SBML_DOTqSBML_DOT__peg_._804

Subsystem: Glycerophospholipid metabolism